EhepatopenaeiTH1 (maureencarey/paradigm): Phospholipid Biosynthesis
Organism: an organism or community that the file does not name
9 reactions and 6 genes.
The model file names no subsystems; reactions are grouped by the subsystem or pathway that their identifiers have in BiGG, VMH, KEGG or MetaCyc, so a group may be only a fragment of its pathway.

reaction | equation | compartment | EC | gene rule | PMID
CDP Diacylglycerol synthetase  yeast specific | CTP + H+ + 0.01 Phosphatidate yeast specific => 0.01 CDPdiacylglycerol yeast specific + Diphosphate | cytoplasm | - | EHP00_255-t39_1-p1 | -
Phosphatidylinositol synthase  yeast specific | 0.01 CDPdiacylglycerol yeast specific + Myo-Inositol => CMP + H+ + 0.01 Phosphatidyl 1D myo inositol yeast specific | cytoplasm | - | EHP00_1107-t39_1-p1 | -
1 phosphatidylinositol 3 kinase  yeast specific | ATP + 0.01 Phosphatidyl 1D myo inositol yeast specific => ADP + H+ + 0.01 Phosphatidyl 1D myo 3 inositol yeast specific | cytoplasm | - | EHP00_1874-t39_1-p1 or EHP00_460-t39_1-p1 | -
Phosphatidylinositol 3 phosphate 5 kinase  yeast specfic | ATP + 0.01 Phosphatidyl 1D myo 3 inositol yeast specific => ADP + H+ + 0.01 1 Phosphatidyl D myo inositol 3 5 bisphosphate yeast specific | cytoplasm | - | EHP00_9-t39_1-p1 | -
1 phosphatidylinositol 3 5 bisphosphate 5 phosphatase  yeast specific | H2O + 0.01 1 Phosphatidyl D myo inositol 3 5 bisphosphate yeast specific => Phosphate + 0.01 Phosphatidyl 1D myo 3 inositol yeast specific | cytoplasm | - | EHP00_2436-t39_1-p1 | -
Phosphatidylinositol 4 kinase  yeast specific | ATP + 0.01 Phosphatidyl 1D myo inositol yeast specific => ADP + H+ + 0.01 Phosphatidyl 1D myo 4 inositol yeast specific | cytoplasm | - | - | -
Phosphatidylinositol 4 phosphate 5 kinase  yeast specfic | ATP + 0.01 Phosphatidyl 1D myo 4 inositol yeast specific => ADP + H+ + 0.01 1 Phosphatidyl D myo inositol 4 5 bisphosphate yeast specific | cytoplasm | - | EHP00_9-t39_1-p1 | -
1 phosphatidylinositol 4 5 bisphosphate 5 phosphatase  yeast specific | H2O + 0.01 1 Phosphatidyl D myo inositol 4 5 bisphosphate yeast specific => Phosphate + 0.01 Phosphatidyl 1D myo 4 inositol yeast specific | cytoplasm | - | EHP00_2436-t39_1-p1 | -
1 phosphatidylinositol 4 5 bisphosphate phosphodiesterase  yeast specific | H2O + 0.01 1 Phosphatidyl D myo inositol 4 5 bisphosphate yeast specific => 0.01 1 2 Diacylglycerol yeast specific + H+ + 1D myo Inositol 1 4 5 trisphosphate | cytoplasm | - | - | -

Genes: EHP00_2436-t39_1-p1, EHP00_1874-t39_1-p1, EHP00_460-t39_1-p1, EHP00_9-t39_1-p1, EHP00_1107-t39_1-p1, EHP00_255-t39_1-p1